galactolipid synthesis, eukaryotic pathway in an organism or community that the file does not name
Subsystem of Model Exported from COBRA Toolbox (emilpaulitz/PCM), a genome-scale metabolic model of an organism or community that the file does not name. It holds 16 reactions and 3 genes.

1. monogalactosyldiacylglycerol synthase, EC 2.4.1.46
   UDP-alpha-D-galactose [chloroplast] + [GL0201] DG(16:0/18:2(9Z,12Z)), eukaryotic [chloroplastMembrane] + 0.447034 prot_standard [chloroplast] -> Uridine diphosphate [chloroplast] + H+, proton [chloroplast] + [GL0501] MGDG(16:0/18:2(9Z,12Z)), eukaryotic [chloroplastMembrane]
   KEGG R02691; MetaNetX MNXR147755

2. omega-6 fatty acid desaturase, chloroplastic, EC 1.14.19.23
   O2, oxygen [chloroplast] + 2 H+, proton [chloroplast] + 2 Reduced ferredoxin [chloroplast] + [GL0501] MGDG(18:1(9Z)/18:2(9Z,12Z)) [chloroplastMembrane] + 91.6709 prot_G01025 [chloroplast] -> 2 H2O, water [chloroplast] + 2 Oxidized ferredoxin [chloroplast] + [GL0501] MGDG(18:2(9Z,12Z)/18:2(9Z,12Z)) [chloroplastMembrane]
   Genes: ATTanz_1_4G38130

3. sn-2 acyl-lipid omega-3 desaturase, chloroplastic, EC 1.14.19.35
   O2, oxygen [chloroplast] + 2 H+, proton [chloroplast] + 2 Reduced ferredoxin [chloroplast] + [GL0501] MGDG(18:2(9Z,12Z)/18:2(9Z,12Z)) [chloroplastMembrane] + 70.4363 prot_G00848 [chloroplast] -> 2 H2O, water [chloroplast] + 2 Oxidized ferredoxin [chloroplast] + [GL0501] MGDG(18:2(9Z,12Z)_18:3(9Z,12Z,15Z)) [chloroplastMembrane]
   Genes: ATTanz_1_3G19990

4. sn-2 acyl-lipid omega-3 desaturase, chloroplastic, EC 1.14.19.35
   O2, oxygen [chloroplast] + 2 H+, proton [chloroplast] + 2 Reduced ferredoxin [chloroplast] + [GL0501] MGDG(18:2(9Z,12Z)_18:3(9Z,12Z,15Z)) [chloroplastMembrane] + 70.4363 prot_G00848 [chloroplast] -> 2 H2O, water [chloroplast] + 2 Oxidized ferredoxin [chloroplast] + [GL0501] MGDG(18:3(9Z,12Z,15Z)/18:3(9Z,12Z,15Z)) [chloroplastMembrane]
   Genes: ATTanz_1_3G19990

5. sn-2 acyl-lipid omega-3 desaturase, chloroplastic, EC 1.14.19.35
   O2, oxygen [chloroplast] + 2 H+, proton [chloroplast] + 2 Reduced ferredoxin [chloroplast] + [GL0501] MGDG(18:2(9Z,12Z)_18:3(9Z,12Z,15Z)) [chloroplastMembrane] + 69.0637 prot_G01406 [chloroplast] -> 2 H2O, water [chloroplast] + 2 Oxidized ferredoxin [chloroplast] + [GL0501] MGDG(18:3(9Z,12Z,15Z)/18:3(9Z,12Z,15Z)) [chloroplastMembrane]
   Genes: ATTanz_1_5G14330

6. sn-2 acyl-lipid omega-3 desaturase, chloroplastic, EC 1.14.19.35
   O2, oxygen [chloroplast] + 2 H+, proton [chloroplast] + 2 Reduced ferredoxin [chloroplast] + [GL0501] MGDG(18:2(9Z,12Z)/18:2(9Z,12Z)) [chloroplastMembrane] + 69.0637 prot_G01406 [chloroplast] -> 2 H2O, water [chloroplast] + 2 Oxidized ferredoxin [chloroplast] + [GL0501] MGDG(18:2(9Z,12Z)_18:3(9Z,12Z,15Z)) [chloroplastMembrane]
   Genes: ATTanz_1_5G14330

7. omega-6 fatty acid desaturase, chloroplastic, EC 1.14.19.23
   O2, oxygen [chloroplast] + 2 H+, proton [chloroplast] + 2 Reduced ferredoxin [chloroplast] + [GL0501] DGDG(18:1(9Z)_18:2(9Z,12Z)) [chloroplastMembrane] + 91.6709 prot_G01025 [chloroplast] -> 2 H2O, water [chloroplast] + 2 Oxidized ferredoxin [chloroplast] + [GL0501] DGDG(18:2(9Z,12Z)/18:2(9Z,12Z)) [chloroplastMembrane]
   Genes: ATTanz_1_4G38130

8. sn-2 acyl-lipid omega-3 desaturase, chloroplastic, EC 1.14.19.35
   O2, oxygen [chloroplast] + 2 H+, proton [chloroplast] + 2 Reduced ferredoxin [chloroplast] + [GL0501] DGDG(18:2(9Z,12Z)/18:2(9Z,12Z)) [chloroplastMembrane] + 70.4363 prot_G00848 [chloroplast] -> 2 H2O, water [chloroplast] + 2 Oxidized ferredoxin [chloroplast] + [GL0501] DGDG(18:2(9Z,12Z)_18:3(9Z,12Z,15Z)) [chloroplastMembrane]
   Genes: ATTanz_1_3G19990

9. sn-2 acyl-lipid omega-3 desaturase, chloroplastic, EC 1.14.19.35
   O2, oxygen [chloroplast] + 2 H+, proton [chloroplast] + 2 Reduced ferredoxin [chloroplast] + [GL0501] DGDG(18:2(9Z,12Z)_18:3(9Z,12Z,15Z)) [chloroplastMembrane] + 70.4363 prot_G00848 [chloroplast] -> 2 H2O, water [chloroplast] + 2 Oxidized ferredoxin [chloroplast] + [GL0501] DGDG(18:3(9Z,12Z,15Z)/18:3(9Z,12Z,15Z)) [chloroplastMembrane]
   Genes: ATTanz_1_3G19990

10. sn-2 acyl-lipid omega-3 desaturase, chloroplastic, EC 1.14.19.35
   O2, oxygen [chloroplast] + 2 H+, proton [chloroplast] + 2 Reduced ferredoxin [chloroplast] + [GL0501] DGDG(18:2(9Z,12Z)_18:3(9Z,12Z,15Z)) [chloroplastMembrane] + 69.0637 prot_G01406 [chloroplast] -> 2 H2O, water [chloroplast] + 2 Oxidized ferredoxin [chloroplast] + [GL0501] DGDG(18:3(9Z,12Z,15Z)/18:3(9Z,12Z,15Z)) [chloroplastMembrane]
   Genes: ATTanz_1_5G14330

11. sn-2 acyl-lipid omega-3 desaturase, chloroplastic, EC 1.14.19.35
   O2, oxygen [chloroplast] + 2 H+, proton [chloroplast] + 2 Reduced ferredoxin [chloroplast] + [GL0501] DGDG(18:2(9Z,12Z)/18:2(9Z,12Z)) [chloroplastMembrane] + 69.0637 prot_G01406 [chloroplast] -> 2 H2O, water [chloroplast] + 2 Oxidized ferredoxin [chloroplast] + [GL0501] DGDG(18:2(9Z,12Z)_18:3(9Z,12Z,15Z)) [chloroplastMembrane]
   Genes: ATTanz_1_5G14330

12. sn-2 acyl-lipid omega-3 desaturase, chloroplastic, EC 1.14.19.35
   O2, oxygen [chloroplast] + 2 H+, proton [chloroplast] + 2 Reduced ferredoxin [chloroplast] + [GL0501] MGDG(16:0/18:2(9Z,12Z)), eukaryotic [chloroplastMembrane] + 70.4363 prot_G00848 [chloroplast] -> 2 H2O, water [chloroplast] + 2 Oxidized ferredoxin [chloroplast] + [GL0501] MGDG(16:0/18:3(9Z,12Z,15Z)), eukaryotic [chloroplastMembrane]
   Genes: ATTanz_1_3G19990

13. sn-2 acyl-lipid omega-3 desaturase, chloroplastic, EC 1.14.19.35
   O2, oxygen [chloroplast] + 2 H+, proton [chloroplast] + 2 Reduced ferredoxin [chloroplast] + [GL0501] MGDG(16:0/18:2(9Z,12Z)), eukaryotic [chloroplastMembrane] + 69.0637 prot_G01406 [chloroplast] -> 2 H2O, water [chloroplast] + 2 Oxidized ferredoxin [chloroplast] + [GL0501] MGDG(16:0/18:3(9Z,12Z,15Z)), eukaryotic [chloroplastMembrane]
   Genes: ATTanz_1_5G14330

14. sn-2 acyl-lipid omega-3 desaturase, chloroplastic, EC 1.14.19.35
   O2, oxygen [chloroplast] + 2 H+, proton [chloroplast] + 2 Reduced ferredoxin [chloroplast] + [GL0501] DGDG(16:0/18:2(9Z,12Z)), eukaryotic [chloroplastMembrane] + 70.4363 prot_G00848 [chloroplast] -> 2 H2O, water [chloroplast] + 2 Oxidized ferredoxin [chloroplast] + [GL0501] DGDG(16:0/18:3(9Z,12Z,15Z)), eukaryotic [chloroplastMembrane]
   Genes: ATTanz_1_3G19990

15. sn-2 acyl-lipid omega-3 desaturase, chloroplastic, EC 1.14.19.35
   O2, oxygen [chloroplast] + 2 H+, proton [chloroplast] + 2 Reduced ferredoxin [chloroplast] + [GL0501] DGDG(16:0/18:2(9Z,12Z)), eukaryotic [chloroplastMembrane] + 69.0637 prot_G01406 [chloroplast] -> 2 H2O, water [chloroplast] + 2 Oxidized ferredoxin [chloroplast] + [GL0501] DGDG(16:0/18:3(9Z,12Z,15Z)), eukaryotic [chloroplastMembrane]
   Genes: ATTanz_1_5G14330

16. monogalactosyldiacylglycerol synthase, EC 2.4.1.46
   UDP-alpha-D-galactose [chloroplast] + [GL0201] DG(18:2(9Z,12Z)/18:2(9Z,12Z)) [chloroplastMembrane] + 0.447034 prot_standard [chloroplast] -> Uridine diphosphate [chloroplast] + H+, proton [chloroplast] + [GL0501] MGDG(18:2(9Z,12Z)/18:2(9Z,12Z)) [chloroplastMembrane]
   KEGG R02691; MetaNetX MNXR147755

Genes: ATTanz_1_4G38130, ATTanz_1_3G19990, ATTanz_1_5G14330